# Cardiolipin Biosynthesis CL(a-13:0/i-14:0/i-14:0/i-19:0)[rac] (SMP0559799, PW591863)

Organism: Bos taurus
Category: Metabolite Pathway / Metabolic
Propagated by homology from SMP0389331

## Summary
Cardiolipin (CL) is an important component of the inner mitochondrial membrane where it constitutes about 20% of the total lipid composition. It is essential for the optimal function of numerous enzymes that are involved in mitochondrial energy metabolism (Wikipedia). Cardiolipin biosynthesis occurs mainly in the mitochondria, but there also exists an alternative synthesis route for CDP-diacylglycerol that takes place in the endoplasmic reticulum. This second route may supplement this pathway. All membrane-localized enzymes are coloured dark green in the image. First, dihydroxyacetone phosphate (or glycerone phosphate) from glycolysis is used by the cytosolic enzyme glycerol-3-phosphate dehydrogenase [NAD(+)] to synthesize sn-glycerol 3-phosphate. Second, the mitochondrial outer membrane enzyme glycerol-3-phosphate acyltransferase esterifies an acyl-group to the sn-1 position of sn-glycerol 3-phosphate to form 1-acyl-sn-glycerol 3-phosphate (lysophosphatidic acid or LPA). Third, the enzyme 1-acyl-sn-glycerol-3-phosphate acyltransferase converts LPA into phosphatidic acid (PA or 1,2-diacyl-sn-glycerol 3-phosphate) by esterifying an acyl-group to the sn-2 position of the glycerol backbone. PA is then transferred to the inner mitochondrial membrane to continue cardiolipin synthesis. Fourth, magnesium-dependent phosphatidate cytidylyltransferase catalyzes the conversion of PA into CDP-diacylglycerol. Fifth, CDP-diacylglycerol--glycerol-3-phosphate 3-phosphatidyltransferase synthesizes phosphatidylglycerophosphate (PGP). Sixth, phosphatidylglycerophosphatase and protein-tyrosine phosphatase dephosphorylates PGP to form phosphatidylglycerol (PG). Last, cardiolipin synthase catalyzes the synthesis of cardiolipin by transferring a phosphatidyl group from a second CDP-diacylglycerol to PG. It requires a divalent metal cation cofactor.

## Reactions among these elements
1. Dihydroxyacetone phosphate + NADH => Glycerol 3-phosphate + NAD; catalyst: Glycerol-3-phosphate dehydrogenase [NAD(+)], cytoplasmic (GPD1)
2. Anteisotridecanoyl-CoA + Glycerol 3-phosphate => Coenzyme A + LysoPA(a-13:0/0:0); catalyst: Glycerol-3-phosphate acyltransferase
3. LysoPA(a-13:0/0:0) + Isotetradecanoyl-CoA => PA(a-13:0/i-14:0) + Coenzyme A; catalyst: 1-Acyl-sn-glycerol-3-phosphate acyltransferase epsilon
4. Cytidine triphosphate + PA(a-13:0/i-14:0) => Pyrophosphate + CDP-DG(a-13:0/i-14:0); catalyst: Phosphatidate cytidylyltransferase 2
5. CDP-DG(a-13:0/i-14:0) + Glycerol 3-phosphate => PGP(a-13:0/i-14:0) + Cytidine monophosphate; catalyst: CDP-diacylglycerol--glycerol-3-phosphate 3-phosphatidyltransferase, mitochondrial

## Proteins
Glycerol-3-phosphate dehydrogenase [NAD(+)], cytoplasmic (GPD1, Q5EA88); Glycerol-3-phosphate dehydrogenase [NAD(+)], cytoplasmic (GPD1, Q2HJE6); Phosphatidate cytidylyltransferase 2 (CDS2, A0JNC1); CDP-diacylglycerol--glycerol-3-phosphate 3-phosphatidyltransferase, mitochondrial (PGS1, Q2KJ28); Glycerol-3-phosphate acyltransferase; 1-Acyl-sn-glycerol-3-phosphate acyltransferase epsilon; Phosphatidylglycerophosphatase and protein-tyrosine phosphatase 1; Cardiolipin synthase

## Genes in the diagram
GPAM, AGPAT4, PTPMT1, CRLS1

## Metabolites
Anteisotridecanoyl-CoA; CDP-DG(a-13:0/i-14:0); CDP-DG(i-14:0/i-19:0); Coenzyme A; Cytidine monophosphate; Cytidine triphosphate; Dihydroxyacetone phosphate; Glycerol 3-phosphate; Hydrogen Ion; Isotetradecanoyl-CoA; LysoPA(a-13:0/0:0); NAD; NADH; PA(a-13:0/i-14:0); PG(16:0/16:0); PGP(a-13:0/i-14:0); Phosphate; Pyrophosphate; Water

## References
PMID 16305752, PMID 16276094, PMID 19393038